Cell Wall/Membrane/Envelope Metabolism in an organism or community that the file does not name
Subsystem of CL_bin_12_pep (JianfengLiu1/Biohydrogen_GEMs_iMeta), a genome-scale metabolic model of an organism or community that the file does not name. It holds 4 reactions and 4 genes.
The model file names no subsystems; reactions are grouped by the subsystem or pathway that their identifiers have in BiGG, VMH, KEGG or MetaCyc, so a group may be only a fragment of its pathway.

1. UDP-N-acetylglucosamine diphosphorylase
   N-Acetyl-D-glucosamine 1-phosphate + UTP + H+ → Diphosphate + UDP-N-acetyl-D-glucosamine  (cytosol)
   Genes: CL_bin_12_GM001132

2. UDP-N-acetylglucosamine 1-carboxyvinyltransferase
   Phosphoenolpyruvate + UDP-N-acetyl-D-glucosamine → Phosphate + UDP-N-acetyl-3-O-(1-carboxyvinyl)-D-glucosamine  (cytosol)
   Genes: CL_bin_12_GM000674 or CL_bin_12_GM001142

3. Diacylglycerol kinase
   ATP + 1,2-diacyl-sn-glycerol 3-phosphate (MRSA) → ADP + H+ + Phosphatidic acid  (cytosol)
   Genes: CL_bin_12_GM001495

4. Phosphatidate phosphatase
   H2O + Phosphatidic acid → 1,2-diacyl-sn-glycerol 3-phosphate (MRSA) + Phosphate  (cytosol)

Genes: CL_bin_12_GM001495, CL_bin_12_GM000674, CL_bin_12_GM001142, CL_bin_12_GM001132